AGORA2 Staphylococcus aureus subsp aureus 21236: Cholesterol metabolism
Organism: Staphylococcus aureus subsp aureus 21236
6 reactions and 5 genes.

- Dimethylallyl diphosphate + Isopentenyl diphosphate → Geranyl diphosphate + Diphosphate in the cytosol. Dimethylallyltranstransferase (EC 2.5.1.1), encoded by unknown gene and SA21236_RS05955 and unknown genes.
- Geranyl diphosphate + Isopentenyl diphosphate → Farnesyl diphosphate + Diphosphate in the cytosol. Geranyltranstransferase (EC 2.5.1.10), encoded by unknown genes and SA21236_RS05955 and unknown gene.
- 2 Farnesyl diphosphate → Dehydrosqualene + 2 Diphosphate in the cytosol. farnesyl-diphosphate:farnesyl-diphosphate farnesyltransferase (4,4-diapophytoene forming), encoded by SA21236_RS10445.
- Farnesyl diphosphate + Isopentenyl diphosphate → 2-trans,6-trans,10-trans-geranylgeranyl diphosphate(3-) + Diphosphate in the cytosol. Farnesyltranstransferase (EC 2.5.1.29), encoded by SA21236_RS16885 or SA21236_RS16895.
- Farnesyl diphosphate + Isopentenyl diphosphate → Diphosphate + trans,trans,cis-Geranylgeranyl diphosphate in the cytosol. Farnesyltranstransferase (Trans, Trans, Cis-Geranylgeranyl Diphosphate-Generating) (EC 2.5.1.-), encoded by SA21236_RS12295.
- CoA + (R)-mevalonate + 2 NADP+ ⇌ 2 H+ + Hydroxymethylglutaryl-CoA + 2 NADPH in the cytosol. (R)-Mevalonate:NADP+ Oxidoreductase (Coa Acylating) (EC 1.1.1.34), no gene assigned.